Glycolysis / Gluconeogenesis in Rickettsia prowazekii str. GvV257
Subsystem of Path2Models BMID000000141746, a genome-scale metabolic model of Rickettsia prowazekii str. GvV257. It holds 6 reactions and 8 genes.
The model assigns no subsystems; reactions are grouped by the KEGG pathway of their KEGG reaction, so a group may be only a fragment of its pathway. Arrows are two-way because the pipeline did not curate directions.

- H(+) + H(+) + pyruvate + Thiamine diphosphate <-> CO(2) + 2-Hydroxyethyl-ThPP in the intracellular. pyruvate:thiamin diphosphate acetaldehydetransferase (decarboxylating) (EC 1.2.4.1, 2.2.1.6, 4.1.1.1), encoded by MA5_02635 or MA5_02640 or MA5_00985 or MA5_03595 or MA5_03905.
- H(+) + [Dihydrolipoyllysine-residue acetyltransferase] S-acetyldihydrolipoyllysine + Thiamine diphosphate <-> 2-Hydroxyethyl-ThPP + Enzyme N6-(lipoyl)lysine in the intracellular. R03270 (EC 1.2.4.1), encoded by MA5_02635 or MA5_02640 or MA5_00985 or MA5_03595 or MA5_03905.
- H(+) + NADH(2-) + Enzyme N6-(lipoyl)lysine <-> dihydrolipoylprotein + NAD(+) in the intracellular. enzyme N6-(dihydrolipoyl)lysine:NAD+ oxidoreductase (EC 1.8.1.4), encoded by MA5_00985 or MA5_03595 or MA5_02230 or MA5_02235 or MA5_02635 or MA5_02640 or MA5_03905.
- dihydrolipoylprotein + acetyl-CoA(4-) <-> CoA + [Dihydrolipoyllysine-residue acetyltransferase] S-acetyldihydrolipoyllysine in the intracellular. acetyl-CoA:enzyme N6-(dihydrolipoyl)lysine S-acetyltransferase (EC 2.3.1.12), encoded by MA5_03905 or MA5_00985 or MA5_02635 or MA5_02640 or MA5_03595.
- H(+) + CO(2) + reduced ferredoxin + acetyl-CoA(4-) <-> CoA + oxidized ferredoxin + pyruvate in the intracellular. pyruvate:ferredoxin 2-oxidoreductase (CoA-acetylating) (EC 1.2.7.-, 1.2.7.1), encoded by MA5_00985 or MA5_02635 or MA5_02640 or MA5_03595 or MA5_03905.
- pyruvate + ATP <-> H(+) + ADP + phosphoenolpyruvate in the intracellular. ATP:pyruvate 2-O-phosphotransferase (EC 2.7.1.40), encoded by MA5_01640.

Genes: MA5_02635, MA5_02640, MA5_00985, MA5_03595, MA5_03905, MA5_02230, MA5_02235, MA5_01640